# Phosphatidylcholine Biosynthesis PC(20:2(11Z,14Z)/22:6(4Z,7Z,10Z,13Z,16Z,19Z)) (SMP0087070, PW088089)

Organism: Rattus norvegicus
Category: Metabolite Pathway / Metabolic

## Summary
Phosphatidylcholines (PC) are a class of phospholipids that incorporate a phosphocholine headgroup into a diacylglycerol backbone. They are the most abundant phospholipid in eukaryotic cell membranes and has both structural and signalling roles. In eukaryotes, there exist two phosphatidylcholine biosynthesis pathways: the Kennedy pathway and the methylation pathway. The Kennedy pathway begins with the direct phosphorylation of free choline into phosphocholine followed by conversion into CDP-choline and subsequently phosphatidylcholine. It is the major synthesis route in animals. The methylation pathway involves the 3 successive methylations of phosphatidylethanolamine to form phosphatidylcholine. The first reaction of the Kennedy pathway involves the cytosol-localized enzyme choline/ethanolamine kinase catalyzing the conversion of choline into phosphocholine. Second, choline-phosphate cytidylyltransferase, localized to the endoplasmic reticulum membrane, catalyzes the conversion of phosphocholine to CDP-choline. Last, choline/ethanolaminephosphotransferase catalyzes phosphatidylcholine biosynthesis from CDP-choline. It requires either magnesium or manganese ions as cofactors. A parallel Kennedy pathway forms phosphatidylethanolamine from ethanolamine - the only difference being a different enzyme, ethanolamine-phosphate cytidylyltransferase, catalyzing the second step. Phosphatidylethanolamine is also synthesized from phosphatidylserine in the mitochondrial membrane by phosphatidylserine decarboxylase. Phosphatidylethanolamine funnels into the methylation pathway in which phosphatidylethanolamine N-methyltransferase (PEMT) then catalyzes three sequential N-methylation steps to convert phosphatidylethanolamine to phosphatidylcholine. PEMT uses S-adenosyl-L-methionine as a methyl donor.

## Proteins
Phosphatidylethanolamine N-methyltransferase (Pemt, Q08388); Phosphatidylserine decarboxylase proenzyme, mitochondrial (Pisd, D3ZAW2); Choline-phosphate cytidylyltransferase A (Pcyt1a, P19836); Ethanolamine-phosphate cytidylyltransferase (Pcyt2, O88637); Choline kinase alpha (Chka, Q01134); Cholinephosphotransferase 1 (Chpt1, Q66H21)

## Metabolites
Adenosine diphosphate; Adenosine triphosphate; CDP-Choline; CDP-Ethanolamine; Carbon dioxide; Choline; Cytidine monophosphate; Cytidine triphosphate; DG(20:2(11Z,14Z)/22:6(4Z,7Z,10Z,13Z,16Z,19Z)/0:0); Ethanolamine; Hydrogen Ion; O-Phosphoethanolamine; PC(20:2(11Z,14Z)/22:6(4Z,7Z,10Z,13Z,16Z,19Z)); PE(20:2(11Z,14Z)/22:6(4Z,7Z,10Z,13Z,16Z,19Z)); PE-NMe(20:2(11Z,14Z)/22:6(4Z,7Z,10Z,13Z,16Z,19Z)); PE-NMe2(20:2(11Z,14Z)/22:6(4Z,7Z,10Z,13Z,16Z,19Z)); PS(20:2(11Z,14Z)/22:6(4Z,7Z,10Z,13Z,16Z,19Z)); Phosphorylcholine; Pyrophosphate; S-Adenosylhomocysteine; S-Adenosylmethionine

## Reactions and transport
1. PS(20:2(11Z,14Z)/22:6(4Z,7Z,10Z,13Z,16Z,19Z)) => PE(20:2(11Z,14Z)/22:6(4Z,7Z,10Z,13Z,16Z,19Z)) + Carbon dioxide; catalysed by Phosphatidylserine decarboxylase proenzyme, mitochondrial (Pisd)
2. Transport: PE(20:2(11Z,14Z)/22:6(4Z,7Z,10Z,13Z,16Z,19Z)) [Endoplasmic Reticulum Membrane] => PE(20:2(11Z,14Z)/22:6(4Z,7Z,10Z,13Z,16Z,19Z)) [Mitochondrial membrane]
3. Transport: PE(20:2(11Z,14Z)/22:6(4Z,7Z,10Z,13Z,16Z,19Z)) [Mitochondrial Inner Membrane] => PE(20:2(11Z,14Z)/22:6(4Z,7Z,10Z,13Z,16Z,19Z)) [Mitochondrial membrane]
4. PE(20:2(11Z,14Z)/22:6(4Z,7Z,10Z,13Z,16Z,19Z)) + S-Adenosylmethionine => S-Adenosylhomocysteine + PE-NMe(20:2(11Z,14Z)/22:6(4Z,7Z,10Z,13Z,16Z,19Z)); catalysed by Phosphatidylethanolamine N-methyltransferase (Pemt)
5. PE-NMe(20:2(11Z,14Z)/22:6(4Z,7Z,10Z,13Z,16Z,19Z)) + S-Adenosylmethionine => S-Adenosylhomocysteine + PE-NMe2(20:2(11Z,14Z)/22:6(4Z,7Z,10Z,13Z,16Z,19Z)); catalysed by Phosphatidylethanolamine N-methyltransferase (Pemt); EC 2.1.1.71
6. S-Adenosylmethionine + PE-NMe2(20:2(11Z,14Z)/22:6(4Z,7Z,10Z,13Z,16Z,19Z)) => S-Adenosylhomocysteine + PC(20:2(11Z,14Z)/22:6(4Z,7Z,10Z,13Z,16Z,19Z)); catalysed by Phosphatidylethanolamine N-methyltransferase (Pemt); EC 2.1.1.71
7. Transport: PC(20:2(11Z,14Z)/22:6(4Z,7Z,10Z,13Z,16Z,19Z)) [Endoplasmic Reticulum Membrane] => PC(20:2(11Z,14Z)/22:6(4Z,7Z,10Z,13Z,16Z,19Z)) [Mitochondrial membrane]
8. Ethanolamine + Adenosine triphosphate => Adenosine diphosphate + Hydrogen Ion + O-Phosphoethanolamine; catalysed by Choline/ethanolamine kinase (Chka); EC 2.7.1.82
9. Cytidine triphosphate + O-Phosphoethanolamine => CDP-Ethanolamine + Pyrophosphate; catalysed by Ethanolamine-phosphate cytidylyltransferase (Pcyt2); EC 2.7.7.14
10. CDP-Ethanolamine + DG(20:2(11Z,14Z)/22:6(4Z,7Z,10Z,13Z,16Z,19Z)/0:0) => Cytidine monophosphate + PE(20:2(11Z,14Z)/22:6(4Z,7Z,10Z,13Z,16Z,19Z)); catalysed by Cholinephosphotransferase 1 (Chpt1)
11. Choline + Adenosine triphosphate => Adenosine diphosphate + Phosphorylcholine; catalysed by Choline/ethanolamine kinase (Chka)
12. Cytidine triphosphate + Phosphorylcholine => CDP-Choline + Pyrophosphate; catalysed by Choline-phosphate cytidylyltransferase (Pcyt1a); EC 2.7.7.15
13. CDP-Choline + DG(20:2(11Z,14Z)/22:6(4Z,7Z,10Z,13Z,16Z,19Z)/0:0) => Cytidine monophosphate + PC(20:2(11Z,14Z)/22:6(4Z,7Z,10Z,13Z,16Z,19Z)) + Hydrogen Ion; catalysed by Cholinephosphotransferase 1 (Chpt1)

## References
PMID 10493918, PMID 15489334, PMID 22673903, PMID 2166941, PMID 8381041